akk_GCF_023516715.1 (Zhangjyfree/fast-mic-manuscript): PWY-8086-GS
Organism: an organism or community that the file does not name
13 reactions and 8 genes.

- NAD + L-Malate <=> H+ + NADH + Oxaloacetate in the cytosol. (S)-malate:NAD+ oxidoreductase (EC 1.1.1.37), encoded by NZ_JAMGSI010000001_1_195. KEGG R00342; MetaNetX MNXR101439.
- L-methylmalonyl-CoA <=> Succinyl-CoA in the cytosol. (R)-Methylmalonyl-CoA CoA-carbonylmutase (EC 5.4.99.2), encoded by NZ_JAMGSI010000001_1_843. KEGG R00833; MetaNetX MNXR101661.
- Succinate + Propionyl-CoA <=> Succinyl-CoA + Propionate in the cytosol. Propanoyl-CoA: succinate CoA-transferase (EC 2.8.3.27), encoded by NZ_JAMGSI010000001_1_7. MetaNetX MNXR123152.
- L-Malate <=> H2O + Fumarate in the cytosol. (S)-malate hydro-lyase (fumarate-forming) (EC 4.2.1.2), encoded by NZ_JAMGSI010000001_1_1168. KEGG R01082; MetaNetX MNXR99705.
- Fumarate + Menaquinol 8 => Succinate + Menaquinone 8 in the cytosol. fumarate reductase (EC 1.3.5.1), encoded by NZ_JAMGSI010000002_1_191.
- Succinate + Ubiquinone-8 => Fumarate + Ubiquinol-8 in the cytosol. fumarate reductase complex (i.e. FRD, involved in anaerobic respiration, repressed in aerobic respiration) (EC 1.3.5.1), encoded by NZ_JAMGSI010000002_1_191.
- Fumarate + 2-Demethylmenaquinol 8 => Succinate + 2-Demethylmenaquinone 8 in the cytosol. fumarate reductase (EC 1.3.5.1), encoded by NZ_JAMGSI010000002_1_191.
- Succinate + Ubiquinone-6 => Fumarate + Ubiquinol-6 in the cytosol. Succinic dehydrogenase (EC 1.3.5.1), encoded by NZ_JAMGSI010000002_1_191.
- Fumarate + Menaquinol6 => Succinate + Menaquinone6 in the cytosol. fumarate reductase (EC 1.3.5.1), encoded by NZ_JAMGSI010000002_1_191.
- Fumarate [cytosol] + mql7 [extracellular space] <=> Succinate [cytosol] + Menaquinone 7 [extracellular space]. succinate dehydrogenase (menaquinol 7:0 proton) (EC 1.3.5.1), encoded by NZ_JAMGSI010000002_1_191.
- Fumarate [cytosol] + methymenaquinol 7 [extracellular space] => Succinate [cytosol] + methylmenaquinone 7 [extracellular space]. succinate dehydrogenase (methylmenaquinol 7: 0proton) (EC 1.3.5.1), encoded by NZ_JAMGSI010000002_1_191.
- L-methylmalonyl-CoA <=> D-methylmalonyl-CoA in the cytosol. Methylmalonyl-CoA epimerase (EC 5.1.99.1), no gene assigned. KEGG R02765; MetaNetX MNXR101657.
- H+ + L-methylmalonyl-CoA => CO2 + Propionyl-CoA in the cytosol. methylmalonyl-CoA carboxy-lyase (EC 4.1.1.9), encoded by (NZ_JAMGSI010000001_1_13 and NZ_JAMGSI010000001_1_9) or NZ_JAMGSI010000001_1_63.

Genes: NZ_JAMGSI010000001_1_195, NZ_JAMGSI010000001_1_843, NZ_JAMGSI010000001_1_1168, NZ_JAMGSI010000002_1_191, NZ_JAMGSI010000001_1_7, NZ_JAMGSI010000001_1_13, NZ_JAMGSI010000001_1_9, NZ_JAMGSI010000001_1_63